# Peroxisome - Pantoea sp. MT58
KEGG pathway pamt04146
Organism: Pantoea sp. MT58 (Prokaryotes > Bacteria > Enterobacteria > Pantoea)
Genes are placed on KEGG's reference pathway by orthology. The organism may not use every step.
Only part of this genome's gene assignments is listed here.
Class: Cellular Processes > Transport and catabolism

Peroxisomes are essential organelles that play a key role in redox signalling and lipid homeostasis. They contribute to many crucial metabolic processes such as fatty acid oxidation, biosynthesis of ether lipids and free radical detoxification. The biogenesis of peroxisomes starts with the early peroxins PEX3, PEX16 and PEX19 and proceeds via several steps. The import of membrane proteins into peroxisomes needs PEX19 for recognition, targeting and insertion via docking at PEX3. Matrix proteins in the cytosol are recognized by peroxisomal targeting signals (PTS) and transported to the docking complex at the peroxisomal membrane. Peroxisomes' deficiencies lead to severe and often fatal inherited peroxisomal disorders (PD). PDs are usually classified in two groups. The first group is disorders of peroxisome biogenesis which include Zellweger syndrome, and the second group is single peroxisomal enzyme deficiencies.

Genes:
* icd (IAI47_11900): isocitrate dehydrogenase [K00031; EC 1.1.1.42]
* fadD (IAI47_08835): long-chain-fatty-acid---CoA ligase [K01897; EC 6.2.1.3]
* nudC (IAI47_18075): NAD+ diphosphatase [K03426; EC 3.6.1.22]
* katE (IAI47_10635): catalase [K03781; EC 1.11.1.6]
* sodA (IAI47_18725): superoxide dismutase, Fe-Mn family [K04564; EC 1.15.1.1]
